Pathway: RNA polymerase - Lysinibacillus sp. YS11
KEGG pathway lys03020
Organism: Lysinibacillus sp. YS11 (Prokaryotes > Bacteria > Bacilli > Lysinibacillus)
Genes are placed on KEGG's reference pathway by orthology. The organism may not use every step.
Class: Genetic Information Processing > Transcription

## Genes
- rpoB (LBYS11_22265): DNA-directed RNA polymerase subunit beta [K03043; EC 2.7.7.6]
- rpoC (LBYS11_22260): DNA-directed RNA polymerase subunit beta' [K03046; EC 2.7.7.6]
- LBYS11_22065: DNA-directed RNA polymerase subunit alpha [K03040; EC 2.7.7.6]
- LBYS11_04685: DNA-directed RNA polymerase subunit omega [K03060; EC 2.7.7.6]
- rpoE (LBYS11_02710): DNA-directed RNA polymerase subunit delta [K03048]
